Lysine biosynthesis in Salinibacter ruber (strain M8)
Subsystem of Path2Models BMID000000140285, a genome-scale metabolic model of Salinibacter ruber (strain M8). It holds 16 reactions and 30 genes.
The model assigns no subsystems; reactions are grouped by the KEGG pathway of their KEGG reaction, so a group may be only a fragment of its pathway. Arrows are two-way because the pipeline did not curate directions.

1. ATP:L-aspartate 4-phosphotransferase (MNXR861_i), EC 2.7.2.4
   ATP + L-aspartate(1-) ⇌ 4-phosphonato-L-aspartic acid(2-) + ADP  (intracellular)
   Genes: SRM_00378 or SRM_00561 or SRM_00562 or SRM_00867 or SRM_01959 or MetaCyc_GCIK_2249_MONOMER or MetaCyc_GCIK_2250_MONOMER or MetaCyc_GCIK_2609_MONOMER or MetaCyc_GCIK_2660_MONOMER
   KEGG R00480

2. L-Aspartate-4-semialdehyde:NADP+ oxidoreductase (phosphorylating) (MNXR832_i), EC 1.2.1.11
   H(+) + 4-phosphonato-L-aspartic acid(2-) + NADPH ⇌ L-aspartate 4-semialdehyde + NADP(+) + phosphate  (intracellular)
   Genes: SRM_02046 or MetaCyc_GCIK_2102_MONOMER
   KEGG R02291

3. L-Homoserine:NAD+ oxidoreductase (MNXR3044_i), EC 1.1.1.3
   H(+) + NADH(2-) + L-aspartate 4-semialdehyde ⇌ L-homoserine zwitterion + NAD(+)  (intracellular)
   Genes: SRM_00562 or SRM_00867
   KEGG R01773

4. L-homoserine:NADP+ oxidoreductase (MNXR3045_i), EC 1.1.1.3
   H(+) + L-aspartate 4-semialdehyde + NADPH ⇌ L-homoserine zwitterion + NADP(+)  (intracellular)
   Genes: SRM_00562 or SRM_00867 or MetaCyc_GCIK_3168_MONOMER
   KEGG R01775

5. 2,3,4,5-Tetrahydrodipicolinate:NADP+ oxidoreductase (MNXR1556_i), EC 1.3.1.26
   H(+) + NADPH + (S)-2,3-dihydrodipicolinate ⇌ (S)-2,3,4,5-tetrahydrodipicolinate(2-) + NADP(+)  (intracellular)
   Genes: SRM_01279 or SRM_01957 or MetaCyc_GCIK_2246_MONOMER
   KEGG R04199

6. N6-(L-1,3-Dicarboxypropyl)-L-lysine:NADP+ oxidoreductase (MNXR32358_i), EC 1.5.1.10, 1.5.1.9
   H2O + L-saccharopine + NADP(+) ⇌ H(+) + allysine zwitterion + NADPH + L-glutamate  (intracellular)
   Genes: MetaCyc_GCIK_2608_MONOMER
   KEGG R02315

7. N-Succinyl-L-2,6-diaminoheptanedioate:2-oxoglutarate amino-transferase (MNXR32377_i), EC 2.6.1.17
   L-2-succinylamino-6-oxoheptanedioate(3-) + L-glutamate ⇌ N-(3-carboxylatopropionyl)-LL-2,6-diaminopimelate(2-) + 2-oxoglutarate  (intracellular)
   KEGG R04475

8. N-Succinyl-LL-2,6-diaminoheptanedioate amidohydrolase (MNXR4792_i), EC 3.5.1.18
   succinate(2-) + (2S,6S)-2,6-diaminopimelic acid dizwitterion ⇌ N-(3-carboxylatopropionyl)-LL-2,6-diaminopimelate(2-) + H2O  (intracellular)
   Genes: MetaCyc_GCIK_2084_MONOMER
   KEGG R02734

9. 2,3,4,5-Tetrahydrodipicolinate:NAD+ oxidoreductase (MNXR15595_i), EC 1.3.1.26
   H(+) + NADH(2-) + (S)-2,3-dihydrodipicolinate ⇌ (S)-2,3,4,5-tetrahydrodipicolinate(2-) + NAD(+)  (intracellular)
   Genes: SRM_01279 or SRM_01957
   KEGG R04198

10. Succinyl-CoA:2,3,4,5-tetrahydropyridine-2,6-dicarboxylate N-succinyltransferase (MNXR5036_i), EC 2.3.1.117
   H2O + (S)-2,3,4,5-tetrahydrodipicolinate(2-) + succinyl-CoA(5-) ⇌ CoA + L-2-succinylamino-6-oxoheptanedioate(3-)  (intracellular)
   Genes: SRM_01162
   KEGG R04365

11. L-aspartate-4-semialdehyde hydro-lyase [adding pyruvate and cyclizing; (2S,4S)-4-hydroxy-2,3,4,5-tetrahydrodipicolinate-forming] (MNXR61396_i), EC 4.3.3.-, 4.3.3.7
   pyruvate + L-aspartate 4-semialdehyde ⇌ H(+) + H2O + (4S)-4-hydroxy-2,3,4,5-tetrahydro-(2S)-dipicolinate  (intracellular)
   Genes: SRM_01278 or SRM_01627 or MetaCyc_GCIK_2244_MONOMER or MetaCyc_GCIK_2245_MONOMER
   KEGG R10147

12. UDP-N-acetylmuramoyl-L-alanyl-D-glutamyl-meso-2,6-diaminoheptanedioate:D-alanyl-D-alanine ligase(ADP-forming) (MNXR5251_i), EC 6.3.2.10, 6.3.2.15
   H(+) + UDP-N-acetylmuramoyl-L-alanyl-D-glutamyl-6-carboxy-L-lysyl-D-alanyl-D-alanine + ADP + phosphate ⇌ UDP-N-acetylmuramoyl-L-alanyl-D-gamma-glutamyl-meso-2,6-diaminoheptanedioate(4-) + ATP + D-alanyl-D-alanine  (intracellular)
   Genes: SRM_02563 or MetaCyc_GCIK_2716_MONOMER
   KEGG R04617

13. UDP-N-acetylmuramoyl-L-alanyl-D-glutamate:(L)-meso-2,6-diaminoheptanedioate gamma-ligase (ADP-forming) (MNXR5186_i), EC 6.3.2.13
   H(+) + UDP-N-acetylmuramoyl-L-alanyl-D-gamma-glutamyl-meso-2,6-diaminoheptanedioate(4-) + ADP + phosphate ⇌ ATP + meso-2,6-diaminopimelic acid dizwitterion + UDP-N-acetylmuramoyl-L-alanyl-D-glutamate(4-)  (intracellular)
   Genes: SRM_00642 or MetaCyc_GCIK_2715_MONOMER
   KEGG R02788

14. LL-2,6-Diaminoheptanedioate 2-epimerase (MNXR1432_i), EC 5.1.1.7
   (2S,6S)-2,6-diaminopimelic acid dizwitterion ⇌ meso-2,6-diaminopimelic acid dizwitterion  (intracellular)
   Genes: SRM_01607 or MetaCyc_GCIK_2248_MONOMER
   KEGG R02735

15. meso-2,6-diaminoheptanedioate carboxy-lyase (L-lysine-forming) (MNXR1430_i), EC 4.1.1.20
   H(+) + meso-2,6-diaminopimelic acid dizwitterion ⇌ CO(2) + L-lysinium(1+)  (intracellular)
   Genes: SRM_00378
   KEGG R00451

16. 2-Hydroxybutane-1,2,4-tricarboxylate hydro-lyase (MNXR3441_i), EC 4.2.1.114, 4.2.1.36, 4.2.1.79
   H2O + but-1-ene-1,2,4-tricarboxylate ⇌ (2R)-homocitrate  (intracellular)
   Genes: SRM_01670 or SRM_02074
   KEGG R03444

Genes: SRM_00378, SRM_00561, SRM_00562, SRM_00867, SRM_01959, MetaCyc_GCIK_2249_MONOMER, MetaCyc_GCIK_2250_MONOMER, MetaCyc_GCIK_2609_MONOMER, MetaCyc_GCIK_2660_MONOMER, SRM_02046, MetaCyc_GCIK_2102_MONOMER, MetaCyc_GCIK_3168_MONOMER, SRM_02563, MetaCyc_GCIK_2716_MONOMER, SRM_01278, SRM_01627, MetaCyc_GCIK_2244_MONOMER, MetaCyc_GCIK_2245_MONOMER, SRM_01279, SRM_01957, MetaCyc_GCIK_2246_MONOMER, SRM_01162, SRM_01607, MetaCyc_GCIK_2248_MONOMER, SRM_00642, MetaCyc_GCIK_2715_MONOMER, SRM_01670, SRM_02074, MetaCyc_GCIK_2608_MONOMER, MetaCyc_GCIK_2084_MONOMER